AGORA 1.03 Rhodococcus equi ATCC 33707: Transport, extracellular (part 1 of 2)
Organism: Rhodococcus equi ATCC 33707
182 reactions and 116 genes.

1. 1,2 diacylglycerol transport (extracellular to cytoplasm, n-C18:0) (12DGR180ti)
   1,2-Diacyl-sn-glycerol (dioctadecanoyl, n-C18:0) [extracellular space] => 1,2-Diacyl-sn-glycerol (dioctadecanoyl, n-C18:0) [cytosol]

2. 2-Demethylmenaquinone 8 uptake via ABC transporter (2DMMQ8abc)
   2-Demethylmenaquinone 8 [extracellular space] + ATP [cytosol] + H2O [cytosol] => 2-Demethylmenaquinone 8 [cytosol] + ADP [cytosol] + H+ [cytosol] + phosphate [cytosol]

3. 2-Hydroxyphenylacetate transport in via proton symport reversible (2HYOXPLACt2r)
   2-Hydroxyphenylacetate [extracellular space] + H+ [extracellular space] <=> 2-Hydroxyphenylacetate [cytosol] + H+ [cytosol]

4. 2-Oxobutanoate transport via proton symport, reversible (2OBUTt2r)
   2-Oxobutanoate [extracellular space] + H+ [extracellular space] <=> 2-Oxobutanoate [cytosol] + H+ [cytosol]

5. L-Dopa transport in via proton symport (34DHPHEt2)
   L-dopa [extracellular space] + H+ [extracellular space] => L-dopa [cytosol] + H+ [cytosol]

6. 3-hydroxycinnamic acid transport in via proton symport reversible (3HCINNMt2r)
   3-hydroxycinnamic acid [extracellular space] + H+ [extracellular space] <=> 3-hydroxycinnamic acid [cytosol] + H+ [cytosol]

7. 3-Methyl-2-oxopentanoate transport via proton symport reversible (3MOPt2r)
   3-methyl-2-oxopentanoate [extracellular space] + H+ [extracellular space] <=> 3-methyl-2-oxopentanoate [cytosol] + H+ [cytosol]

8. 4-aminobenzoic acid transport via proton symport (4ABZt2)
   4-Aminobenzoate [extracellular space] + H+ [extracellular space] => 4-Aminobenzoate [cytosol] + H+ [cytosol]

9. 4-Hydroxybenzoate transport via proton symport (4HBZt2)
   4-hydroxybenzoate [extracellular space] + H+ [extracellular space] <=> 4-hydroxybenzoate [cytosol] + H+ [cytosol]

10. L-Dopa transport in via proton symport (5HTRPt2)
   5-hydroxy-L-tryptophan [extracellular space] + H+ [extracellular space] => 5-hydroxy-L-tryptophan [cytosol] + H+ [cytosol]

11. Acetaldehyde Reversible Transport (ACALDt)
   acetaldehyde [extracellular space] <=> acetaldehyde [cytosol]

12. Acetate Reversible Transport via Proton Symport (ACt2r)
   acetate [extracellular space] + H+ [extracellular space] <=> acetate [cytosol] + H+ [cytosol]

13. Adenosine Transport Cnt3 (ADNCNT3tc)
   Adenosine [extracellular space] + H+ [extracellular space] <=> Adenosine [cytosol] + H+ [cytosol]

14. Adenosylcobalamin transport via ABC system (ADOCBLabc)
   Adenosylcobalamin [extracellular space] + ATP [cytosol] + H2O [cytosol] => Adenosylcobalamin [cytosol] + ADP [cytosol] + H+ [cytosol] + phosphate [cytosol]
   Genes: (g.26854.CDS.3337) and (g.26854.CDS.3411)

15. 2-oxoglutarate reversible transport via symport (AKGt2r)
   2-Oxoglutarate [extracellular space] + H+ [extracellular space] <=> 2-Oxoglutarate [cytosol] + H+ [cytosol]

16. L-alanyl-L-aspartate transport via ABC system (ALAASPabc)
   L-alanyl-L-aspartate [extracellular space] + ATP [cytosol] + H2O [cytosol] => ADP [cytosol] + L-alanyl-L-aspartate [cytosol] + H+ [cytosol] + phosphate [cytosol]
   Genes: ((g.26854.CDS.377 or g.26854.CDS.4612 or g.26854.CDS.2804)) or ((g.26854.CDS.2927 or g.26854.CDS.525 or g.26854.CDS.4312 or g.26854.CDS.441)) or ((g.26854.CDS.3362 or g.26854.CDS.2308 or g.26854.CDS.2705 or g.26854.CDS.4206 or g.26854.CDS.2188 or g.26854.CDS.4929 or g.26854.CDS.4221 or g.26854.CDS.916 or g.26854.CDS.879 or g.26854.CDS.1604))

17. L-alanyl-L-glutamine transport via ABC system (ALAGLNabc)
   L-alanyl-L-glutamine [extracellular space] + ATP [cytosol] + H2O [cytosol] => ADP [cytosol] + L-alanyl-L-glutamine [cytosol] + H+ [cytosol] + phosphate [cytosol]
   Genes: ((g.26854.CDS.377 or g.26854.CDS.4612 or g.26854.CDS.2804)) or ((g.26854.CDS.4312 or g.26854.CDS.441 or g.26854.CDS.525 or g.26854.CDS.2927)) or ((g.26854.CDS.4206 or g.26854.CDS.2188 or g.26854.CDS.4929 or g.26854.CDS.4221 or g.26854.CDS.3362 or g.26854.CDS.2705 or g.26854.CDS.2308 or g.26854.CDS.1604 or g.26854.CDS.879 or g.26854.CDS.916))

18. L-alanyl-L-glutamate transport via ABC system (ALAGLUabc)
   L-alanyl-L-glutamate [extracellular space] + ATP [cytosol] + H2O [cytosol] => ADP [cytosol] + L-alanyl-L-glutamate [cytosol] + H+ [cytosol] + phosphate [cytosol]
   Genes: ((g.26854.CDS.2804 or g.26854.CDS.4612 or g.26854.CDS.377)) or ((g.26854.CDS.525 or g.26854.CDS.2927 or g.26854.CDS.4312 or g.26854.CDS.441)) or ((g.26854.CDS.916 or g.26854.CDS.1604 or g.26854.CDS.879 or g.26854.CDS.3362 or g.26854.CDS.2705 or g.26854.CDS.2308 or g.26854.CDS.2188 or g.26854.CDS.4206 or g.26854.CDS.4221 or g.26854.CDS.4929))

19. L-alanylglycine transport via ABC system (ALAGLYabc)
   L-alanylglycine [extracellular space] + ATP [cytosol] + H2O [cytosol] => ADP [cytosol] + L-alanylglycine [cytosol] + H+ [cytosol] + phosphate [cytosol]
   Genes: ((g.26854.CDS.377 or g.26854.CDS.2804 or g.26854.CDS.4612)) or ((g.26854.CDS.4312 or g.26854.CDS.441 or g.26854.CDS.525 or g.26854.CDS.2927)) or ((g.26854.CDS.3362 or g.26854.CDS.2705 or g.26854.CDS.2308 or g.26854.CDS.4206 or g.26854.CDS.2188 or g.26854.CDS.4929 or g.26854.CDS.4221 or g.26854.CDS.916 or g.26854.CDS.879 or g.26854.CDS.1604))

20. L-alanyl-L-histidine transport via ABC system (ALAHISabc)
   L-alanyl-L-histidine [extracellular space] + ATP [cytosol] + H2O [cytosol] => ADP [cytosol] + L-alanyl-L-histidine [cytosol] + H+ [cytosol] + phosphate [cytosol]
   Genes: ((g.26854.CDS.2804 or g.26854.CDS.4612 or g.26854.CDS.377)) or ((g.26854.CDS.2927 or g.26854.CDS.525 or g.26854.CDS.4312 or g.26854.CDS.441)) or ((g.26854.CDS.4206 or g.26854.CDS.2188 or g.26854.CDS.4929 or g.26854.CDS.4221 or g.26854.CDS.3362 or g.26854.CDS.2705 or g.26854.CDS.2308 or g.26854.CDS.1604 or g.26854.CDS.879 or g.26854.CDS.916))

21. L-alanyl-L-leucine transport via ABC system (ALALEUabc)
   L-alanyl-L-leucine [extracellular space] + ATP [cytosol] + H2O [cytosol] => ADP [cytosol] + L-alanyl-L-leucine [cytosol] + H+ [cytosol] + phosphate [cytosol]
   Genes: ((g.26854.CDS.377 or g.26854.CDS.4612 or g.26854.CDS.2804)) or ((g.26854.CDS.525 or g.26854.CDS.2927 or g.26854.CDS.441 or g.26854.CDS.4312)) or ((g.26854.CDS.2705 or g.26854.CDS.2308 or g.26854.CDS.3362 or g.26854.CDS.4929 or g.26854.CDS.4221 or g.26854.CDS.4206 or g.26854.CDS.2188 or g.26854.CDS.916 or g.26854.CDS.1604 or g.26854.CDS.879))

22. L-alanyl-L-threonine transport via ABC system (ALATHRabc)
   L-alanyl-L-threonine [extracellular space] + ATP [cytosol] + H2O [cytosol] => ADP [cytosol] + L-alanyl-L-threonine [cytosol] + H+ [cytosol] + phosphate [cytosol]
   Genes: ((g.26854.CDS.377 or g.26854.CDS.4612 or g.26854.CDS.2804)) or ((g.26854.CDS.441 or g.26854.CDS.4312 or g.26854.CDS.2927 or g.26854.CDS.525)) or ((g.26854.CDS.1604 or g.26854.CDS.879 or g.26854.CDS.916 or g.26854.CDS.2188 or g.26854.CDS.4206 or g.26854.CDS.4221 or g.26854.CDS.4929 or g.26854.CDS.3362 or g.26854.CDS.2308 or g.26854.CDS.2705))

23. L-Alanine Reversible Transport via Proton Symport (ALAt2r)
   L-alanine [extracellular space] + H+ [extracellular space] <=> L-alanine [cytosol] + H+ [cytosol]

24. Allatoin transport in via proton symport (ALLTNt2r)
   Allantoin [extracellular space] + H+ [extracellular space] <=> Allantoin [cytosol] + H+ [cytosol]
   Genes: g.26854.CDS.4398

25. AMP transport in via proton symport, irreversible (AMPt2)
   AMP [extracellular space] + H+ [extracellular space] => AMP [cytosol] + H+ [cytosol]

26. L-arganine reversible transport via proton symport (ARGt2r)
   L-argininium(1+) [extracellular space] + H+ [extracellular space] <=> L-argininium(1+) [cytosol] + H+ [cytosol]

27. L-asparagine reversible transport via proton symport (ASNt2r)
   L-asparagine [extracellular space] + H+ [extracellular space] <=> L-asparagine [cytosol] + H+ [cytosol]

28. arsenite transport via diffusion (ASO3t)
   arsenite [extracellular space] <=> arsenite [cytosol]
   Genes: g.26854.CDS.4468

29. Arsenate transport via permease (ASO4t)
   arsenate [extracellular space] <=> arsenate [cytosol]
   Genes: g.26854.CDS.4468

30. L-aspartate reversible transport via proton symport (ASPt2r)
   L-aspartate(1-) [extracellular space] + H+ [extracellular space] <=> L-aspartate(1-) [cytosol] + H+ [cytosol]

31. Biotin transport via ABC system (BTNabc)
   ATP [cytosol] + Biotin [extracellular space] + H2O [cytosol] => ADP [cytosol] + Biotin [cytosol] + H+ [cytosol] + phosphate [cytosol]
   Genes: g.26854.CDS.436

32. butanesulfonate transport via ABC system (BUTSO3abc)
   ATP [cytosol] + butanesulfonate [extracellular space] + H2O [cytosol] => ADP [cytosol] + butanesulfonate [cytosol] + H+ [cytosol] + phosphate [cytosol]
   Genes: (g.26854.CDS.1796 or g.26854.CDS.4846) and (g.26854.CDS.1898 or g.26854.CDS.4477 or g.26854.CDS.1278) and (g.26854.CDS.4465 or g.26854.CDS.939 or g.26854.CDS.1239)

33. Calcium transport via proton antiport, irreversible (CAt4i)
   calcium(2+) [extracellular space] + H+ [cytosol] => calcium(2+) [cytosol] + H+ [extracellular space]
   Genes: unknown gene

34. Cob(1)alamin transport via ABC system (CBL1abc), EC 3.6.3.33
   ATP [cytosol] + Cob(I)alamin [extracellular space] + H2O [cytosol] => ADP [cytosol] + Cob(I)alamin [cytosol] + H+ [cytosol] + phosphate [cytosol]
   Genes: (g.26854.CDS.3411) and (g.26854.CDS.3337)

35. Cob(II)alamin transport via ABC system (CBL2abc)
   ATP [cytosol] + Cob(II)alamin [extracellular space] + H2O [cytosol] => ADP [cytosol] + Cob(II)alamin [cytosol] + H+ [cytosol] + phosphate [cytosol]
   Genes: (g.26854.CDS.3411) and (g.26854.CDS.3337)

36. cadmium transport out via ABC system (CD2abc1), EC 3.6.3.3, 3.6.3.46
   ATP [cytosol] + Cadmium [cytosol] + H2O [cytosol] => ADP [cytosol] + Cadmium [extracellular space] + H+ [cytosol] + phosphate [cytosol]
   Genes: g.26854.CDS.3907 or g.26854.CDS.3508 or g.26854.CDS.960 or g.26854.CDS.834

37. cadmium transport out via antiport, reversible (CD2t6r)
   Cadmium [cytosol] + H+ [extracellular space] + potassium [extracellular space] <=> Cadmium [extracellular space] + H+ [cytosol] + potassium [cytosol]
   Genes: g.26854.CDS.1001

38. potassium transport via uniport reversible (facilitated diffusion) (Kt1r)
   potassium [extracellular space] <=> potassium [cytosol]
   Genes: g.26854.CDS.353 or g.26854.CDS.3448

39. potassium proton antiporter irreversible (Kt3)
   H+ [extracellular space] + potassium [cytosol] => H+ [cytosol] + potassium [extracellular space]
   Genes: g.26854.CDS.616 or g.26854.CDS.885

40. H+/K+ Gastric/Non-Gastric P-ATPase And ABC ATPase (HKt), EC 3.6.3.10, 3.6.3.12
   ATP [cytosol] + H2O [cytosol] + potassium [extracellular space] => ADP [cytosol] + H+ [extracellular space] + potassium [cytosol] + phosphate [cytosol]
   Genes: ((g.26854.CDS.3124)) or ((g.26854.CDS.3669)) or ((g.26854.CDS.3015))

41. Zinc transport out via antiport (ZN2t4)
   H+ [extracellular space] + potassium [extracellular space] + Zinc [cytosol] <=> H+ [cytosol] + potassium [cytosol] + Zinc [extracellular space]
   Genes: g.26854.CDS.1001

42. zinc transport via ABC system (ZNabc), EC 3.6.3.5
   ATP [cytosol] + H2O [cytosol] + Zinc [extracellular space] => ADP [cytosol] + H+ [cytosol] + phosphate [cytosol] + Zinc [cytosol]
   Genes: (g.26854.CDS.2881) and (g.26854.CDS.2555) and (g.26854.CDS.2111)

43. L-cysteinylglycine transport via ABC system (CGLYabc)
   ATP [cytosol] + L-cysteinylglycine [extracellular space] + H2O [cytosol] => ADP [cytosol] + L-cysteinylglycine [cytosol] + H+ [cytosol] + phosphate [cytosol]
   Genes: ((g.26854.CDS.377 or g.26854.CDS.2804 or g.26854.CDS.4612)) or ((g.26854.CDS.2927 or g.26854.CDS.525 or g.26854.CDS.4312 or g.26854.CDS.441)) or ((g.26854.CDS.3362 or g.26854.CDS.2705 or g.26854.CDS.2308 or g.26854.CDS.4206 or g.26854.CDS.2188 or g.26854.CDS.4929 or g.26854.CDS.4221 or g.26854.CDS.916 or g.26854.CDS.879 or g.26854.CDS.1604))

44. choline transport via proton symport, reversible (CHLt2r)
   Choline [extracellular space] + H+ [extracellular space] <=> Choline [cytosol] + H+ [cytosol]
   Genes: g.26854.CDS.3922 or g.26854.CDS.562

45. chorismate transport in/out via proton symport (CHORt)
   chorismate [extracellular space] + H+ [extracellular space] <=> chorismate [cytosol] + H+ [cytosol]

46. CO2 Transporter via Diffusion (CO2t)
   CO2 [extracellular space] <=> CO2 [cytosol]
   Genes: unknown gene

47. cytosine transport inout via proton symporter (CSNt6)
   cytosine [extracellular space] + H+ [extracellular space] <=> cytosine [cytosol] + H+ [cytosol]
   Genes: g.26854.CDS.4398

48. L-cysteine reversible transport via proton symport (CYSt2r)
   L-cysteine [extracellular space] + H+ [extracellular space] <=> L-cysteine [cytosol] + H+ [cytosol]

49. Cytidine Transport in via Proton Symport, Reversible (CYTDt2r)
   Cytidine [extracellular space] + H+ [extracellular space] <=> Cytidine [cytosol] + H+ [cytosol]

50. deoxyadenosine transport in via proton symport reversible (DADNt2r)
   2-deoxyadenosine [extracellular space] + H+ [extracellular space] <=> 2-deoxyadenosine [cytosol] + H+ [cytosol]

51. D-Alanine Transport via Proton Symport (DALAt2r)
   D-alanine [extracellular space] + H+ [extracellular space] <=> D-alanine [cytosol] + H+ [cytosol]
   Genes: ((g.26854.CDS.4079)) or ((g.26854.CDS.4079))

52. M-diaminopimelic acid ABC transport (DAPabc)
   meso-2,6-Diaminoheptanedioate [extracellular space] + ATP [cytosol] + H2O [cytosol] => meso-2,6-Diaminoheptanedioate [cytosol] + ADP [cytosol] + H+ [cytosol] + phosphate [cytosol]
   Genes: unknown gene

53. 2,3-dihydroxicinnamic acid transport in via proton symport reversible (DHCINNMt2r)
   2,3-dihydroxicinnamic acid [extracellular space] + H+ [extracellular space] <=> 2,3-dihydroxicinnamic acid [cytosol] + H+ [cytosol]

54. 3-(2,3-Dihydroxyphenyl)propanoate transport in via proton symport reversible (DHPPPNt2r)
   3-(2,3-Dihydroxyphenyl)propanoate [extracellular space] + H+ [extracellular space] <=> 3-(2,3-Dihydroxyphenyl)propanoate [cytosol] + H+ [cytosol]

55. Dopamine transport out via proton symport (DOPAt2)
   dopaminium(1+) [cytosol] + H+ [cytosol] => dopaminium(1+) [extracellular space] + H+ [extracellular space]

56. Deoxyribose transport via ABC system (DRIBabc)
   ATP [cytosol] + 2-deoxy-D-ribose [extracellular space] + H2O [cytosol] => ADP [cytosol] + 2-deoxy-D-ribose [cytosol] + H+ [cytosol] + phosphate [cytosol]
   Genes: (g.26854.CDS.53) and (g.26854.CDS.53) and (g.26854.CDS.887)

57. d_Serine transport via proton symport (DSERt2r)
   H+ [extracellular space] + D-serine [extracellular space] <=> H+ [cytosol] + D-serine [cytosol]
   Genes: g.26854.CDS.4079

58. ethanesulfonate transport via ABC system (ETHSO3abc)
   ATP [cytosol] + ethanesulfonate [extracellular space] + H2O [cytosol] => ADP [cytosol] + ethanesulfonate [cytosol] + H+ [cytosol] + phosphate [cytosol]
   Genes: (g.26854.CDS.1278 or g.26854.CDS.1898 or g.26854.CDS.4477) and (g.26854.CDS.1239 or g.26854.CDS.4465 or g.26854.CDS.939) and (g.26854.CDS.4846 or g.26854.CDS.1796)

59. Ethanol Reversible Transport (ETOHt)
   ethanol [extracellular space] <=> ethanol [cytosol]

60. iron (II) transport via ABC system (FE2abc)
   ATP [cytosol] + Fe2+ [extracellular space] + H2O [cytosol] => ADP [cytosol] + Fe2+ [cytosol] + H+ [cytosol] + phosphate [cytosol]

61. Fe2 NAD oxidoreductase (FE2DH)
   2 Fe2+ + H+ + NAD+ <=> 2 Fe3+ + NADH  (cytosol)
   Genes: g.26854.CDS.4443

62. iron (III) transport via ABC system (FE3abc), EC 3.6.3.30
   ATP [cytosol] + Fe3+ [extracellular space] + H2O [cytosol] => ADP [cytosol] + Fe3+ [cytosol] + H+ [cytosol] + phosphate [cytosol]
   Genes: unknown gene

63. iron III transport (FE3t4)
   Fe3+ [extracellular space] => Fe3+ [cytosol]
   Genes: (g.26854.CDS.4427) and (g.26854.CDS.4273)

64. iron (III) dicitrate transport via ABC system (FEDCabc)
   ATP [cytosol] + 2 Citrate [extracellular space] + Fe3+ [extracellular space] + H2O [cytosol] => ADP [cytosol] + 2 Citrate [cytosol] + Fe3+ [cytosol] + H+ [cytosol] + phosphate [cytosol]
   Genes: g.26854.CDS.175 or g.26854.CDS.3050

65. Folate transport via proton simport (FOLt)
   Folate [extracellular space] + H+ [extracellular space] <=> Folate [cytosol] + H+ [cytosol]
   Genes: unknown gene

66. formate transport via diffusion (FORt)
   Formate [extracellular space] <=> Formate [cytosol]

67. fumarate reversible transport via symport (FUMt2r)
   Fumarate [extracellular space] + H+ [extracellular space] <=> Fumarate [cytosol] + H+ [cytosol]

68. Glycoaldehydye reversible transport (GCALDt)
   glycolaldehyde [extracellular space] <=> glycolaldehyde [cytosol]

69. D-glucose transport in via proton symport (GLCt2)
   D-glucose [extracellular space] + H+ [extracellular space] => D-glucose [cytosol] + H+ [cytosol]
   Genes: g.26854.CDS.168

70. L-glutamine transport via ABC system (GLNabc), EC 3.6.3.21
   ATP [cytosol] + L-glutamine [extracellular space] + H2O [cytosol] => ADP [cytosol] + L-glutamine [cytosol] + H+ [cytosol] + phosphate [cytosol]
   Genes: g.26854.CDS.1766

71. L-glutamine reversible transport via proton symport (GLNt2r)
   L-glutamine [extracellular space] + H+ [extracellular space] <=> L-glutamine [cytosol] + H+ [cytosol]

72. L-glutamate transport via proton symport, reversible (GLUt2r)
   L-glutamate(1-) [extracellular space] + H+ [extracellular space] <=> L-glutamate(1-) [cytosol] + H+ [cytosol]
   Genes: g.26854.CDS.4466

73. Glycyl-L-asparagine transport via ABC system (GLYASNabc)
   ATP [cytosol] + Glycyl-L-asparagine [extracellular space] + H2O [cytosol] => ADP [cytosol] + Glycyl-L-asparagine [cytosol] + H+ [cytosol] + phosphate [cytosol]
   Genes: ((g.26854.CDS.377 or g.26854.CDS.2804 or g.26854.CDS.4612)) or ((g.26854.CDS.2927 or g.26854.CDS.525 or g.26854.CDS.441 or g.26854.CDS.4312)) or ((g.26854.CDS.916 or g.26854.CDS.1604 or g.26854.CDS.879 or g.26854.CDS.2705 or g.26854.CDS.2308 or g.26854.CDS.3362 or g.26854.CDS.4929 or g.26854.CDS.4221 or g.26854.CDS.4206 or g.26854.CDS.2188))

74. Glycyl-L-aspartate transport via ABC system (GLYASPabc)
   ATP [cytosol] + Glycyl-L-aspartate [extracellular space] + H2O [cytosol] => ADP [cytosol] + Glycyl-L-aspartate [cytosol] + H+ [cytosol] + phosphate [cytosol]
   Genes: ((g.26854.CDS.377 or g.26854.CDS.4612 or g.26854.CDS.2804)) or ((g.26854.CDS.4312 or g.26854.CDS.441 or g.26854.CDS.2927 or g.26854.CDS.525)) or ((g.26854.CDS.916 or g.26854.CDS.879 or g.26854.CDS.1604 or g.26854.CDS.3362 or g.26854.CDS.2705 or g.26854.CDS.2308 or g.26854.CDS.2188 or g.26854.CDS.4206 or g.26854.CDS.4221 or g.26854.CDS.4929))

75. Glycine betaine transport via ABC system (GLYBabc)
   ATP [cytosol] + glycine betaine [extracellular space] + H2O [cytosol] => ADP [cytosol] + glycine betaine [cytosol] + H+ [cytosol] + phosphate [cytosol]
   Genes: ((g.26854.CDS.679 or g.26854.CDS.3516)) or ((g.26854.CDS.361)) or ((g.26854.CDS.3330))

76. sn-Glycerol 3-phosphate transport via ABC system (GLYC3Pabc), EC 3.6.3.20
   ATP [cytosol] + Glycerol 3-phosphate [extracellular space] + H2O [cytosol] => ADP [cytosol] + Glycerol 3-phosphate [cytosol] + H+ [cytosol] + phosphate [cytosol]
   Genes: ((g.26854.CDS.2537)) or ((g.26854.CDS.2785))

77. Gly-Cys ABC transporter (GLYCYSabc)
   ATP [cytosol] + Gly-Cys [extracellular space] + H2O [cytosol] => ADP [cytosol] + Gly-Cys [cytosol] + H+ [cytosol] + phosphate [cytosol]
   Genes: ((g.26854.CDS.377 or g.26854.CDS.2804 or g.26854.CDS.4612)) or ((g.26854.CDS.441 or g.26854.CDS.4312 or g.26854.CDS.525 or g.26854.CDS.2927)) or ((g.26854.CDS.4206 or g.26854.CDS.2188 or g.26854.CDS.4929 or g.26854.CDS.4221 or g.26854.CDS.3362 or g.26854.CDS.2705 or g.26854.CDS.2308 or g.26854.CDS.879 or g.26854.CDS.1604 or g.26854.CDS.916))

78. Glycerol Transport via Channel (GLYCt)
   Glycerol [cytosol] <=> Glycerol [extracellular space]

79. Glycyl-L-glutamine transport via ABC system (GLYGLNabc)
   ATP [cytosol] + Glycyl-L-glutamine [extracellular space] + H2O [cytosol] => ADP [cytosol] + Glycyl-L-glutamine [cytosol] + H+ [cytosol] + phosphate [cytosol]
   Genes: ((g.26854.CDS.2804 or g.26854.CDS.4612 or g.26854.CDS.377)) or ((g.26854.CDS.4312 or g.26854.CDS.441 or g.26854.CDS.525 or g.26854.CDS.2927)) or ((g.26854.CDS.879 or g.26854.CDS.1604 or g.26854.CDS.916 or g.26854.CDS.2188 or g.26854.CDS.4206 or g.26854.CDS.4221 or g.26854.CDS.4929 or g.26854.CDS.3362 or g.26854.CDS.2705 or g.26854.CDS.2308))

80. Glycyl-L-glutamate transport via ABC system (GLYGLUabc)
   ATP [cytosol] + Glycyl-L-glutamate [extracellular space] + H2O [cytosol] => ADP [cytosol] + Glycyl-L-glutamate [cytosol] + H+ [cytosol] + phosphate [cytosol]
   Genes: ((g.26854.CDS.377 or g.26854.CDS.4612 or g.26854.CDS.2804)) or ((g.26854.CDS.4312 or g.26854.CDS.441 or g.26854.CDS.2927 or g.26854.CDS.525)) or ((g.26854.CDS.879 or g.26854.CDS.1604 or g.26854.CDS.916 or g.26854.CDS.4221 or g.26854.CDS.4929 or g.26854.CDS.2188 or g.26854.CDS.4206 or g.26854.CDS.2308 or g.26854.CDS.2705 or g.26854.CDS.3362))

81. Transport of Glycylleucine by the Apical Pept1 Amino Acid Transporters (GLYLEUPEPT1tc)
   Glycylleucine [extracellular space] + H+ [extracellular space] => Glycylleucine [cytosol] + H+ [cytosol]
   Genes: ((g.26854.CDS.377 or g.26854.CDS.2804 or g.26854.CDS.4612)) or ((g.26854.CDS.525 or g.26854.CDS.2927 or g.26854.CDS.441 or g.26854.CDS.4312)) or ((g.26854.CDS.3362 or g.26854.CDS.2308 or g.26854.CDS.2705 or g.26854.CDS.4206 or g.26854.CDS.2188 or g.26854.CDS.4929 or g.26854.CDS.4221 or g.26854.CDS.916 or g.26854.CDS.1604 or g.26854.CDS.879))

82. Glycyl-L-methionine transport via ABC system (GLYMETabc)
   ATP [cytosol] + Glycyl-L-methionine [extracellular space] + H2O [cytosol] => ADP [cytosol] + Glycyl-L-methionine [cytosol] + H+ [cytosol] + phosphate [cytosol]
   Genes: ((g.26854.CDS.377 or g.26854.CDS.2804 or g.26854.CDS.4612)) or ((g.26854.CDS.4312 or g.26854.CDS.441 or g.26854.CDS.2927 or g.26854.CDS.525)) or ((g.26854.CDS.1604 or g.26854.CDS.879 or g.26854.CDS.916 or g.26854.CDS.4929 or g.26854.CDS.4221 or g.26854.CDS.4206 or g.26854.CDS.2188 or g.26854.CDS.2308 or g.26854.CDS.2705 or g.26854.CDS.3362))

83. Glycyl-L-phenylalanine transport via ABC system (GLYPHEabc)
   ATP [cytosol] + Glycylphenylalanine [extracellular space] + H2O [cytosol] => ADP [cytosol] + Glycylphenylalanine [cytosol] + H+ [cytosol] + phosphate [cytosol]
   Genes: ((g.26854.CDS.2804 or g.26854.CDS.4612 or g.26854.CDS.377)) or ((g.26854.CDS.525 or g.26854.CDS.2927 or g.26854.CDS.441 or g.26854.CDS.4312)) or ((g.26854.CDS.3362 or g.26854.CDS.2308 or g.26854.CDS.2705 or g.26854.CDS.2188 or g.26854.CDS.4206 or g.26854.CDS.4221 or g.26854.CDS.4929 or g.26854.CDS.916 or g.26854.CDS.879 or g.26854.CDS.1604))